Cardiolipin Biosynthesis CL(16:0/18:1(9Z)/18:1(11Z)/20:4(8Z,11Z,14Z,17Z)) (SMP0098475, PW099498)

Organism: Drosophila melanogaster
Category: Metabolite Pathway / Metabolic

Description
Cardiolipin (CL) is an important component of the inner mitochondrial membrane where it constitutes about 20% of the total lipid composition. It is essential for the optimal function of numerous enzymes that are involved in mitochondrial energy metabolism (Wikipedia). Cardiolipin biosynthesis occurs mainly in the mitochondria, but there also exists an alternative synthesis route for CDP-diacylglycerol that takes place in the endoplasmic reticulum. This second route may supplement this pathway. All membrane-localized enzymes are coloured dark green in the image. First, dihydroxyacetone phosphate (or glycerone phosphate) from glycolysis is used by the cytosolic enzyme glycerol-3-phosphate dehydrogenase [NAD(+)] to synthesize sn-glycerol 3-phosphate. Second, the mitochondrial outer membrane enzyme glycerol-3-phosphate acyltransferase esterifies an acyl-group to the sn-1 position of sn-glycerol 3-phosphate to form 1-acyl-sn-glycerol 3-phosphate (lysophosphatidic acid or LPA). Third, the enzyme 1-acyl-sn-glycerol-3-phosphate acyltransferase converts LPA into phosphatidic acid (PA or 1,2-diacyl-sn-glycerol 3-phosphate) by esterifying an acyl-group to the sn-2 position of the glycerol backbone. PA is then transferred to the inner mitochondrial membrane to continue cardiolipin synthesis. Fourth, magnesium-dependent phosphatidate cytidylyltransferase catalyzes the conversion of PA into CDP-diacylglycerol. Fifth, CDP-diacylglycerol--glycerol-3-phosphate 3-phosphatidyltransferase synthesizes phosphatidylglycerophosphate (PGP). Sixth, phosphatidylglycerophosphatase and protein-tyrosine phosphatase dephosphorylates PGP to form phosphatidylglycerol (PG). Last, cardiolipin synthase catalyzes the synthesis of cardiolipin by transferring a phosphatidyl group from a second CDP-diacylglycerol to PG. It requires a divalent metal cation cofactor.

Proteins
Phosphatidate cytidylyltransferase (CdsA-RA, B6IDT4); BcDNA.GH07066 (mino, Q9Y137); 1-acyl-sn-glycerol-3-phosphate acyltransferase (Agpat1, Q9VYJ4); Glycerol-3-phosphate dehydrogenase [NAD(+)], cytoplasmic (Gpdh, Q9VML0); CDP-diacylglycerol--glycerol-3-phosphate 3-phosphatidyltransferase (PL D, Q9VE36); Phosphatidylglycerophosphatase and protein-tyrosine phosphatase 1 (PTPMT1, Q9VCI6); Probable cardiolipin synthase (CMP-forming) (CLS, Q9VBN4)

Metabolites
CDP-DG(16:0/18:1(9Z)); CDP-DG(18:1(11Z)/20:4(8Z,11Z,14Z,17Z)); CL(16:0/18:1(9Z)/18:1(11Z)/20:4(8Z,11Z,14Z,17Z)); Coenzyme A; Cytidine monophosphate; Cytidine triphosphate; Dihydroxyacetone phosphate; Glycerol 3-phosphate; Hydrogen Ion; LPA(16:0/0:0); NAD; NADH; Oleoyl-CoA; PA(16:0/18:1(9Z)); PG(16:0/18:1(9Z)); PGP(16:0/18:1(9Z)); Palmityl-CoA; Phosphate; Pyrophosphate; Water

Steps
1. NADH + Dihydroxyacetone phosphate + Hydrogen Ion => NAD + Glycerol 3-phosphate; catalyst: Glycerol-3-phosphate dehydrogenase [NAD(+)], cytoplasmic (Gpdh)
2. Palmityl-CoA + Glycerol 3-phosphate => Coenzyme A + LPA(16:0/0:0); catalyst: BcDNA.GH07066 (mino)
3. Oleoyl-CoA + LPA(16:0/0:0) => Coenzyme A + PA(16:0/18:1(9Z)); catalyst: 1-acyl-sn-glycerol-3-phosphate acyltransferase (Agpat1)
4. Transport: PA(16:0/18:1(9Z)) [Mitochondrial Outer Membrane] => PA(16:0/18:1(9Z)) [Mitochondrial Inner Membrane]
5. PA(16:0/18:1(9Z)) + Cytidine triphosphate => CDP-DG(16:0/18:1(9Z)) + Pyrophosphate; catalyst: Phosphatidate cytidylyltransferase (CdsA-RA); EC 2.7.7.41
6. CDP-DG(16:0/18:1(9Z)) + Glycerol 3-phosphate => Cytidine monophosphate + PGP(16:0/18:1(9Z)); catalyst: CDP-diacylglycerol--glycerol-3-phosphate 3-phosphatidyltransferase (PL D); EC 2.7.8.5
7. Water + PGP(16:0/18:1(9Z)) => PG(16:0/18:1(9Z)) + Phosphate; catalyst: Phosphatidylglycerophosphatase and protein-tyrosine phosphatase 1 (PTPMT1)
8. CDP-DG(18:1(11Z)/20:4(8Z,11Z,14Z,17Z)) + PG(16:0/18:1(9Z)) => Cytidine monophosphate + CL(16:0/18:1(9Z)/18:1(11Z)/20:4(8Z,11Z,14Z,17Z)); catalyst: Probable cardiolipin synthase (CMP-forming) (CLS)

Linked pathways
Glycolysis via Dihydroxyacetone phosphate

References
PMID 21676256, PMID 22409430, PMID 21985965, PMID 10731132, PMID 12537568, PMID 12537572